guanosine deoxyribonucleotides de novo biosynthesis II in an organism or community that the file does not name
Subsystem of BL7 (wtscott31/megasphaera-mjr8396c-gem), a genome-scale metabolic model of an organism or community that the file does not name. It holds 4 reactions and 1 gene.

reaction | equation | compartment | EC | gene rule | PMID
rxn90013_c0: Anaerobic Adenosine desoxribonucleotide-triphosphate reductase | H+ + ATP + Formate => H2O + CO2 + dATP | cytosol | 1.1.98.6 | APHX01000067_1_15 | -
rxn90014_c0: Anaerobic Cytosine desoxribonucleotide-triphosphate reductase | H+ + Formate + CTP => H2O + CO2 + dCTP | cytosol | 1.1.98.6 | APHX01000067_1_15 | -
rxn90015_c0: Anaerobic Guanine desoxribonucleotide-triphosphate reductase | H+ + GTP + Formate => H2O + CO2 + dGTP | cytosol | 1.1.98.6 | APHX01000067_1_15 | -
rxn90016_c0: Anaerobic Uridine desoxribonucleotide-triphosphate reductase | H+ + UTP + Formate => H2O + CO2 + dUTP | cytosol | 1.1.98.6 | APHX01000067_1_15 | -